Starch and sucrose metabolism in Latilactobacillus curvatus
Subsystem of Latilactobacillus_curvatus_ELA204023__testmultiplegenomes.RAST.fbamodel (TheMEMOLab/SalmonMicrobialGenomeAtlas_SMGA), a genome-scale metabolic model of Latilactobacillus curvatus. It holds 5 reactions and 8 genes.
The model file names no subsystems; reactions are grouped by the subsystem or pathway that their identifiers have in BiGG, VMH, KEGG or MetaCyc, so a group may be only a fragment of its pathway.

1. alpha,alpha-Trehalose:orthophosphate beta-D-glucosyltransferase, EC 2.4.1.64
   Phosphate + TRHL <=> D-Glucose + beta-D-Glucose 1-phosphate  (cytosol_0)
   Genes: Latilactobacillus_curvatus_ELA204023__testmultiplegenomes.RAST.CDS.1625

2. Maltose phosphate 1 beta D glucosyltransferase, EC 2.4.1.8
   Phosphate + Maltose <=> D-Glucose + beta-D-Glucose 1-phosphate  (cytosol_0)
   Genes: Latilactobacillus_curvatus_ELA204023__testmultiplegenomes.RAST.CDS.1625

3. alpha,alpha-Trehalose-6-phosphate phosphoglucohydrolase, EC 3.2.1.122, 3.2.1.93
   H2O + Trehalose 6-phosphate <=> D-Glucose + D-glucose-6-phosphate  (cytosol_0)
   Genes: Latilactobacillus_curvatus_ELA204023__testmultiplegenomes.RAST.CDS.1362 or Latilactobacillus_curvatus_ELA204023__testmultiplegenomes.RAST.CDS.1361

4. beta-D-Glucose 1-phosphate 1,6-phosphomutase, EC 5.4.2.6
   beta-D-Glucose 1-phosphate <=> beta-D-Glucose 6-phosphate  (cytosol_0)
   Genes: Latilactobacillus_curvatus_ELA204023__testmultiplegenomes.RAST.CDS.1817 or Latilactobacillus_curvatus_ELA204023__testmultiplegenomes.RAST.CDS.1624

5. cellobiose glucohydrolase, EC 3.2.1.21, 3.2.1.74
   H2O + CELB => 2 D-Glucose  (cytosol_0)
   Genes: Latilactobacillus_curvatus_ELA204023__testmultiplegenomes.RAST.CDS.486 or Latilactobacillus_curvatus_ELA204023__testmultiplegenomes.RAST.CDS.369 or Latilactobacillus_curvatus_ELA204023__testmultiplegenomes.RAST.CDS.370